One subsystem of AGORA2 Escherichia coli 4 0522, a genome-scale metabolic model of Escherichia coli 4 0522, version 2.01: 3 reactions and 5 genes.

1. 3alpha,7alpha,24-trihydroxy-5beta-cholestanoyl-CoA oxidoreductase (NAD)
   25(S)-trihydroxycoprostanoyl-CoA + Nicotinamide adenine dinucleotide ⇌ 3a,7a-Dihydroxy-5b-24-oxocholestanoyl-CoA + proton + Nicotinamide adenine dinucleotide - reduced  (cytosol)
   Genes: EC40522_RS18425 or EC40522_RS01800

2. 11-Deoxycorticosterone ketol-isomerase
   11-deoxycorticosterone ⇌ 20-Hydroxy-3-oxopregn-4-en-21-al  (cytosol)
   Genes: EC40522_RS05815 or WP_000724153.1

3. 20Alpha-Hydroxycholesterol, Hydrogen-Donor:Oxygen Oxidoreductase (17-Alpha-Hydroxylating), EC 1.14.99.9
   20-hydroxycholesterol + proton + Nicotinamide adenine dinucleotide phosphate - reduced + O2 → 17Alpha,20Alpha-Dihydroxycholesterol + Water + Nicotinamide adenine dinucleotide phosphate  (cytosol)
   Genes: WP_000105636.1

Subsystem: Steroid metabolism